One subsystem of Path2Models BMID000000142662, a genome-scale metabolic model of Corynebacterium pseudotuberculosis (strain I19): 1 reaction and 3 genes.
The model assigns no subsystems; reactions are grouped by the KEGG pathway of their KEGG reaction, so a group may be only a fragment of its pathway. Arrows are two-way because the pipeline did not curate directions.

1. Urea amidohydrolase, EC 3.5.1.5
   2 H(+) + urea + H2O <-> CO(2) + 2 NH4(+)  (intracellular)
   Genes: CpI19_1934 or CpI19_1935 or CpI19_1936

Genes: CpI19_1934, CpI19_1935, CpI19_1936

Subsystem: Atrazine degradation